Chlorocyclohexane and chlorobenzene degradation - Aureimonas sp. AU20
KEGG pathway aua00361
Organism: Aureimonas sp. AU20 (Prokaryotes > Bacteria > Alphaproteobacteria > Aureimonas)
Genes are placed on KEGG's reference pathway by orthology. The organism may not use every step.
Class: Metabolism > Xenobiotics biodegradation and metabolism

[Reactions]
* 2-Chloromaleylacetate => 2-Maleylacetate. 2-Chloromaleylacetate + NADH <=> 2-Maleylacetate + NAD+ + Cl- (R05355, EC 1.3.1.32). Catalysed by maleylacetate reductase: M673_20525.
* Benzene-1,2,4-triol => 2-Maleylacetate. Benzene-1,2,4-triol + Oxygen <=> 2-Maleylacetate (R03891, EC 1.13.11.37). Catalysed by hydroxyquinol 1,2-dioxygenase: M673_20520.
* 2,5-Dichloro-4-oxohex-2-enedioate => 2-Chloro-3-oxoadipate. 2,5-Dichloro-4-oxohex-2-enedioate + 2 NADH + 2 H+ <=> 2-Chloro-3-oxoadipate + Hydrochloric acid + 2 NAD+ (R06848, EC 1.3.1.32). Catalysed by maleylacetate reductase: M673_20525.
* Chloroacetic acid => Glycolate. Chloroacetic acid + H2O <=> Glycolate + Hydrochloric acid (R05287, EC 3.8.1.2, 3.8.1.3). Catalysed by 2-haloacid dehalogenase: M673_08000; haloacetate dehalogenase: M673_03240.
* 4-Chlorocatechol => 5-Chloro-2-hydroxymuconic semialdehyde. 4-Chlorocatechol + Oxygen <=> 5-Chloro-2-hydroxymuconic semialdehyde (R05406, EC 1.13.11.2). Catalysed by catechol 2,3-dioxygenase: M673_06760.
* 2,3,5-Trichloromaleylacetate => 2,4-Dichloro-3-oxoadipate. 2,3,5-Trichloromaleylacetate + 2 NADH + 2 H+ <=> 2,4-Dichloro-3-oxoadipate + 2 NAD+ + Hydrochloric acid (R09137, EC 1.3.1.32). Catalysed by maleylacetate reductase: M673_20525.
* 2,3,5-Trichloromaleylacetate => 2,4-Dichloro-3-oxoadipate. 2,3,5-Trichloromaleylacetate + 2 NADPH + 2 H+ <=> 2,4-Dichloro-3-oxoadipate + 2 NADP+ + Hydrochloric acid (R09138, EC 1.3.1.32). Catalysed by maleylacetate reductase: M673_20525.
